One subsystem of blankName (saracardoso/Metabolic_Models), a genome-scale metabolic model of Homo sapiens: 6 reactions and 7 genes.

- PC-LD pool + retinol => 2-lysolecithin pool + retinyl-ester in the cytosol. Lecithin Retinol Acyltransferase, encoded by LRAT. PMID 14596594, 1503811, 15474300. MetaNetX MNXR101235.
- 11-cis-retinol + PC-LD pool => 2-lysolecithin pool + retinyl-ester in the cytosol. Lecithin Retinol Acyltransferase (11-Cis) (EC 1.14.14.1), no gene assigned. PMID 1503811. MetaNetX MNXR101236. Closed in the default model.
- 9-cis-retinol + PC-LD pool => 2-lysolecithin pool + Fatty Acid 9-Cis-Retinol in the cytosol. Lecithin Retinol Acyltransferase (9-Cis) (EC 5.4.99.7), no gene assigned. PMID 1503811. MetaNetX MNXR101238. Closed in the default model.
- 9-cis-retinol + NADP+ => 9-cis-retinal + H+ + NADPH in the cytosol. Retinol Dehydrogenase (9-Cis, NADPH) (EC 1.1.1.105), encoded by RDH11 or RDH8 or RDH12 or RDH13 or SDR16C5 or RDH14. PMID 12226107, 12372410, 12435598, 1503811, 15258582, 15322982. Rhea 54917, 54916; MetaNetX MNXR103442. Closed in the default model.
- 9-cis-retinal + H+ + NADPH + O2 => 4-OH-retinal + H2O + NADP+ in the cytosol. RE1906C (EC 2.5.1.18), no gene assigned. PMID 9647871. MetaNetX MNXR103569. Closed in the default model.
- 11-cis-retinal + H+ + NADPH + O2 => 4-OH-9-cis-retinal + H2O + NADP+ in the cytosol. RE1905C (EC 2.5.1.18), no gene assigned. PMID 9647871. MetaNetX MNXR103567. Closed in the default model.

Genes: LRAT, RDH11, RDH8, RDH12, RDH13, SDR16C5, RDH14

Subsystem: Vitamin A metabolism